One subsystem of C_symbiosum (DriesClose/Validation-PaRMMoSaHN), a genome-scale metabolic model of an organism or community that the file does not name: 6 reactions and 4 genes.

reaction | equation | compartment | EC | gene rule | PMID
acetyl-CoA:L-serine O-acetyltransferase | Acetyl-CoA + L-Serine => CoA + O-Acetyl-L-serine | cytosol | 2.3.1.30 | NOEMGP_15555 | -
O3-acetyl-L-serine:hydrogen-sulfide 2-amino-2-carboxyethyltransferase | O-Acetyl-L-serine + H2S => Acetate + L-Cysteine | cytosol | 2.5.1.47 | NOEMGP_05160 or NOEMGP_13155 | -
O3-Acetyl-L-serine acetate-lyase (adding hydrogen sulfide) | O-Acetyl-L-serine + H2S2O3 <=> H+ + Acetate + S-sulfocysteine | cytosol | 2.5.1.47 | NOEMGP_05160 or NOEMGP_13155 | -
cysteine synthase (Selenide) | O-Acetyl-L-serine + Selenide <=> H+ + Acetate + L-Selenocysteine | cytosol | 2.5.1.47 | NOEMGP_05160 or NOEMGP_13155 | -
O3-Acetyl-L-serine acetate-lyase (adding hydrogen sulfide) | O-Acetyl-L-serine + Selenide => H+ + Acetate + Selenocysteine | cytosol | 2.5.1.47 | NOEMGP_05160 or NOEMGP_13155 | -
O3-acetyl-L-serine:thiosulfate 2-amino-2-carboxyethyltransferase (reducing, L-cysteine-forming) | O-Acetyl-L-serine + H2S2O3 + trdrd => H+ + Acetate + L-Cysteine + Sulfite + trdox | cytosol | 2.5.1.49 | NOEMGP_01710 or NOEMGP_05160 or NOEMGP_13155 | -

Subsystem: L-cysteine biosynthesis I